Pathway: Biosynthesis of amino acids - Granulicella mallensis
KEGG pathway gma01230
Organism: Granulicella mallensis (Prokaryotes > Bacteria > Acidobacteriota > Granulicella)
Derived from the reference map by orthology, which does not show that the pathway is active here.
Class: Pathway map

This map presents a modular architecture of the biosynthesis pathways of twenty amino acids, which may be viewed as consisting of the core part and its extensions. The core part is the KEGG module for conversion of three-carbon compounds from glyceraldehyde-3P to pyruvate, together with the pathways around serine and glycine. This KEGG module is the most conserved one in the KEGG MODULE database and is found in almost all the completely sequenced genomes. The extensions are the pathways containing the reaction modules RM001, RM033, RM032, and RM002 for biosynthesis of branched-chain amino acids (left) and basic amino acids (bottom), and the pathways for biosynthesis of histidine and aromatic amino acids (top right). It is interesting to note that the so-called essential amino acids that cannot be synthesized in human and other organisms generally appear in these extensions. Furthermore, the bottom extension of basic amino acids appears to be most divergent containing multiple pathways for lysine biosynthesis and multiple gene sets for arginine biosynthesis.

Valine/isoleucine biosynthesis, pyruvate => valine / 2-oxobutanoate => isoleucine (module M00019, complete in this genome)
Step 1: Pyruvate => (S)-2-Acetolactate. (S)-2-Acetolactate + CO2 <=> 2 Pyruvate (R00226, EC 2.2.1.6). Catalysed by acetolactate synthase I/II/III large subunit: AciX8_1231, AciX8_2828, AciX8_3331; acetolactate synthase I/III small subunit: AciX8_1229.
Step 2: (S)-2-Acetolactate <=> 3-Hydroxy-3-methyl-2-oxobutanoic acid (R05071, EC 1.1.1.86). Catalysed by ketol-acid reductoisomerase: AciX8_1228.
Step 3: 3-Hydroxy-3-methyl-2-oxobutanoic acid => (R)-2,3-Dihydroxy-3-methylbutanoate. (R)-2,3-Dihydroxy-3-methylbutanoate + NADP+ <=> 3-Hydroxy-3-methyl-2-oxobutanoic acid + NADPH + H+ (R04440, EC 1.1.1.86). Catalysed by ketol-acid reductoisomerase: AciX8_1228.
  Alternative to steps 2-3: (S)-2-Acetolactate => (R)-2,3-Dihydroxy-3-methylbutanoate. (R)-2,3-Dihydroxy-3-methylbutanoate + NADP+ <=> (S)-2-Acetolactate + NADPH + H+ (R04439, EC 1.1.1.86). Catalysed by ketol-acid reductoisomerase: AciX8_1228.
Step 4: (R)-2,3-Dihydroxy-3-methylbutanoate => 3-Methyl-2-oxobutanoic acid. (R)-2,3-Dihydroxy-3-methylbutanoate <=> 3-Methyl-2-oxobutanoic acid + H2O (R04441, EC 4.2.1.9). Catalysed by dihydroxy-acid dehydratase: AciX8_1233.
Step 5: 3-Methyl-2-oxobutanoic acid <=> L-Valine. L-Valine + 2-Oxoglutarate <=> 3-Methyl-2-oxobutanoic acid + L-Glutamate (R01214, EC 2.6.1.42). Catalysed by branched-chain amino acid aminotransferase: AciX8_0599.
Step 6: New starting compound: 2-Oxobutanoate => (S)-2-Aceto-2-hydroxybutanoate. Pyruvate + 2-Oxobutanoate <=> (S)-2-Aceto-2-hydroxybutanoate + CO2 (R08648, EC 2.2.1.6). Catalysed by acetolactate synthase I/II/III large subunit: AciX8_1231, AciX8_2828, AciX8_3331; acetolactate synthase I/III small subunit: AciX8_1229.
Step 7: (S)-2-Aceto-2-hydroxybutanoate <=> (R)-3-Hydroxy-3-methyl-2-oxopentanoate (R05069, EC 1.1.1.86). Catalysed by ketol-acid reductoisomerase: AciX8_1228.
Step 8: (R)-3-Hydroxy-3-methyl-2-oxopentanoate => (R)-2,3-Dihydroxy-3-methylpentanoate. (R)-2,3-Dihydroxy-3-methylpentanoate + NADP+ <=> (R)-3-Hydroxy-3-methyl-2-oxopentanoate + NADPH + H+ (R05068, EC 1.1.1.86). Catalysed by ketol-acid reductoisomerase: AciX8_1228.
Step 9: (R)-2,3-Dihydroxy-3-methylpentanoate => (S)-3-Methyl-2-oxopentanoic acid. (R)-2,3-Dihydroxy-3-methylpentanoate <=> (S)-3-Methyl-2-oxopentanoic acid + H2O (R05070, EC 4.2.1.9). Catalysed by dihydroxy-acid dehydratase: AciX8_1233.
Step 10: (S)-3-Methyl-2-oxopentanoic acid <=> L-Isoleucine. L-Isoleucine + 2-Oxoglutarate <=> (S)-3-Methyl-2-oxopentanoic acid + L-Glutamate (R02199, EC 2.6.1.42). Catalysed by branched-chain amino acid aminotransferase: AciX8_0599.

Shikimate pathway, phosphoenolpyruvate + erythrose-4P => chorismate (module M00022, complete in this genome)
Step 1: Phosphoenolpyruvate + D-Erythrose 4-phosphate => 2-Dehydro-3-deoxy-D-arabino-heptonate 7-phosphate. Phosphoenolpyruvate + D-Erythrose 4-phosphate + H2O <=> 2-Dehydro-3-deoxy-D-arabino-heptonate 7-phosphate + Orthophosphate (R01826, EC 2.5.1.54). Catalysed by 3-deoxy-7-phosphoheptulonate synthase: AciX8_0111; 3-deoxy-7-phosphoheptulonate synthase: AciX8_4461.
Step 2: 2-Dehydro-3-deoxy-D-arabino-heptonate 7-phosphate => 3-Dehydroquinate. 2-Dehydro-3-deoxy-D-arabino-heptonate 7-phosphate <=> 3-Dehydroquinate + Orthophosphate (R03083, EC 4.2.3.4). Catalysed by 3-dehydroquinate synthase: AciX8_2025.
Step 3: 3-Dehydroquinate => 3-Dehydroshikimate. 3-Dehydroquinate <=> 3-Dehydroshikimate + H2O (R03084, EC 4.2.1.10). Catalysed by 3-dehydroquinate dehydratase / shikimate dehydrogenase: AciX8_4241.
Step 4: 3-Dehydroshikimate => Shikimate. Shikimate + NADP+ <=> 3-Dehydroshikimate + NADPH + H+ (R02413, EC 1.1.1.25). Catalysed by 3-dehydroquinate dehydratase / shikimate dehydrogenase: AciX8_4241.
Step 5: Shikimate => Shikimate 3-phosphate. ATP + Shikimate <=> ADP + Shikimate 3-phosphate (R02412, EC 2.7.1.71). Catalysed by shikimate kinase: AciX8_0641.
Step 6: Shikimate 3-phosphate => 5-O-(1-Carboxyvinyl)-3-phosphoshikimate. Phosphoenolpyruvate + Shikimate 3-phosphate <=> Orthophosphate + 5-O-(1-Carboxyvinyl)-3-phosphoshikimate (R03460, EC 2.5.1.19). Catalysed by 3-phosphoshikimate 1-carboxyvinyltransferase: AciX8_2401.
Step 7: 5-O-(1-Carboxyvinyl)-3-phosphoshikimate => Chorismate. 5-O-(1-Carboxyvinyl)-3-phosphoshikimate <=> Chorismate + Orthophosphate (R01714, EC 4.2.3.5). Catalysed by chorismate synthase: AciX8_2016.

Ornithine biosynthesis, glutamate => ornithine (module M00028, complete in this genome)
Step 1: L-Glutamate => N-Acetyl-L-glutamate. Acetyl-CoA + L-Glutamate <=> CoA + N-Acetyl-L-glutamate (R00259, EC 2.3.1.1). Catalysed by amino-acid N-acetyltransferase: AciX8_2088; glutamate N-acetyltransferase / amino-acid N-acetyltransferase: AciX8_1887.
Step 2: N-Acetyl-L-glutamate => N-Acetyl-L-glutamate 5-phosphate. ATP + N-Acetyl-L-glutamate <=> ADP + N-Acetyl-L-glutamate 5-phosphate (R02649, EC 2.7.2.8). Catalysed by acetylglutamate kinase: AciX8_2094.
Step 3: N-Acetyl-L-glutamate 5-phosphate => N-Acetyl-L-glutamate 5-semialdehyde. N-Acetyl-L-glutamate 5-semialdehyde + Orthophosphate + NADP+ <=> N-Acetyl-L-glutamate 5-phosphate + NADPH + H+ (R03443, EC 1.2.1.38). Catalysed by N-acetyl-gamma-glutamyl-phosphate reductase: AciX8_2095.
Step 4: N-Acetyl-L-glutamate 5-semialdehyde => N-Acetylornithine. N-Acetylornithine + 2-Oxoglutarate <=> N-Acetyl-L-glutamate 5-semialdehyde + L-Glutamate (R02283, EC 2.6.1.11). Catalysed by acetylornithine/N-succinyldiaminopimelate aminotransferase: AciX8_2093.
Step 5: N-Acetylornithine => L-Ornithine. N-Acetylornithine + H2O <=> Acetate + L-Ornithine (R00669, EC 3.5.1.16). Catalysed by acetylornithine deacetylase: AciX8_1974, AciX8_2427. Alternatively: N-Acetylornithine + L-Glutamate <=> L-Ornithine + N-Acetyl-L-glutamate (R02282, EC 2.3.1.35). Catalysed by glutamate N-acetyltransferase / amino-acid N-acetyltransferase: AciX8_1887.

Glycolysis, core module involving three-carbon compounds (module M00002, complete in this genome)
Step 1: Glycerone phosphate <=> D-Glyceraldehyde 3-phosphate. D-Glyceraldehyde 3-phosphate <=> Glycerone phosphate (R01015, EC 5.3.1.1). Catalysed by triosephosphate isomerase (TIM): AciX8_1543.
Step 2: D-Glyceraldehyde 3-phosphate <=> 3-Phospho-D-glyceroyl phosphate. D-Glyceraldehyde 3-phosphate + Orthophosphate + NAD+ <=> 3-Phospho-D-glyceroyl phosphate + NADH + H+ (R01061, EC 1.2.1.12). Catalysed by glyceraldehyde 3-phosphate dehydrogenase (phosphorylating): AciX8_1550.
Step 3: 3-Phospho-D-glyceroyl phosphate <=> 3-Phospho-D-glycerate. ATP + 3-Phospho-D-glycerate <=> ADP + 3-Phospho-D-glyceroyl phosphate (R01512, EC 2.7.2.3). Catalysed by phosphoglycerate kinase: AciX8_1545.
Step 4: 3-Phospho-D-glycerate <=> 2-Phospho-D-glycerate. 2-Phospho-D-glycerate <=> 3-Phospho-D-glycerate (R01518, EC 5.4.2.12). Catalysed by 2,3-bisphosphoglycerate-independent phosphoglycerate mutase: AciX8_1415.
Step 5: 2-Phospho-D-glycerate <=> Phosphoenolpyruvate. 2-Phospho-D-glycerate <=> Phosphoenolpyruvate + H2O (R00658, EC 4.2.1.11). Catalysed by enolase 1/2/3: AciX8_1413.
Step 6: Phosphoenolpyruvate => Pyruvate. ATP + Pyruvate <=> ADP + Phosphoenolpyruvate (R00200, EC 2.7.1.40). Catalysed by pyruvate kinase: AciX8_1042.

Threonine biosynthesis, aspartate => homoserine => threonine (module M00018, complete in this genome)
Step 1: L-Aspartate => 4-Phospho-L-aspartate. ATP + L-Aspartate <=> ADP + 4-Phospho-L-aspartate (R00480, EC 2.7.2.4). Catalysed by aspartate kinase: AciX8_3691.
Step 2: 4-Phospho-L-aspartate => L-Aspartate 4-semialdehyde. L-Aspartate 4-semialdehyde + Orthophosphate + NADP+ <=> 4-Phospho-L-aspartate + NADPH + H+ (R02291, EC 1.2.1.11). Catalysed by aspartate-semialdehyde dehydrogenase: AciX8_3690.
Step 3: L-Aspartate 4-semialdehyde => L-Homoserine. L-Homoserine + NAD+ <=> L-Aspartate 4-semialdehyde + NADH + H+ (R01773, EC 1.1.1.3). Catalysed by homoserine dehydrogenase: AciX8_0725. Alternatively: L-Homoserine + NADP+ <=> L-Aspartate 4-semialdehyde + NADPH + H+ (R01775, EC 1.1.1.3). Catalysed by homoserine dehydrogenase: AciX8_0725.
Step 4: L-Homoserine => O-Phospho-L-homoserine. ATP + L-Homoserine <=> ADP + O-Phospho-L-homoserine (R01771, EC 2.7.1.39). Catalysed by homoserine kinase: AciX8_2674.
Step 5: O-Phospho-L-homoserine => L-Threonine. O-Phospho-L-homoserine + H2O <=> L-Threonine + Orthophosphate (R01466, EC 4.2.3.1). Catalysed by threonine synthase: AciX8_2675, AciX8_3213, AciX8_3681.

Pentose phosphate pathway, non-oxidative phase, fructose-6P => ribose-5P (module M00007, complete in this genome)
Step 1: D-Fructose 6-phosphate + D-Glyceraldehyde 3-phosphate <=> D-Erythrose 4-phosphate + D-Xylulose 5-phosphate (R01067, EC 2.2.1.1). Catalysed by transketolase: AciX8_4664.
Step 2: D-Erythrose 4-phosphate + D-Fructose 6-phosphate <=> Sedoheptulose 7-phosphate + D-Glyceraldehyde 3-phosphate. Sedoheptulose 7-phosphate + D-Glyceraldehyde 3-phosphate <=> D-Erythrose 4-phosphate + D-Fructose 6-phosphate (R08575, EC 2.2.1.2). Catalysed by transaldolase: AciX8_4704.
Step 3: Sedoheptulose 7-phosphate + D-Glyceraldehyde 3-phosphate <=> D-Ribose 5-phosphate + D-Xylulose 5-phosphate (R01641, EC 2.2.1.1). Catalysed by transketolase: AciX8_4664.
Step 4: D-Xylulose 5-phosphate <=> D-Ribulose 5-phosphate. D-Ribulose 5-phosphate <=> D-Xylulose 5-phosphate (R01529, EC 5.1.3.1). Catalysed by ribulose-phosphate 3-epimerase: AciX8_4623.
Step 5: D-Ribulose 5-phosphate <=> D-Ribose 5-phosphate. D-Ribose 5-phosphate <=> D-Ribulose 5-phosphate (R01056, EC 5.3.1.6). Catalysed by ribose 5-phosphate isomerase A: AciX8_4663.

Citrate cycle, first carbon oxidation, oxaloacetate => 2-oxoglutarate (module M00010, complete in this genome)
Step 1: Oxaloacetate + Acetyl-CoA => Citrate. Citrate + CoA <=> Acetyl-CoA + H2O + Oxaloacetate (R00351, EC 2.3.3.1, 2.3.3.5). Catalysed by citrate synthase: AciX8_2753; 2-methylcitrate synthase: AciX8_2753, AciX8_0338.
Step 2: Citrate => Isocitrate. Citrate <=> cis-Aconitate + H2O (R01325, EC 4.2.1.3). Catalysed by aconitate hydratase: AciX8_4469. Then: Isocitrate <=> cis-Aconitate + H2O (R01900, EC 4.2.1.3). Catalysed by aconitate hydratase: AciX8_4469. Alternatively: Citrate <=> Isocitrate (R01324, EC 4.2.1.3). Catalysed by aconitate hydratase: AciX8_4469.
Step 3: Isocitrate => 2-Oxoglutarate. Isocitrate + NADP+ <=> Oxalosuccinate + NADPH + H+ (R01899, EC 1.1.1.42). Catalysed by isocitrate dehydrogenase: AciX8_1286. Then: Oxalosuccinate <=> 2-Oxoglutarate + CO2 (R00268, EC 1.1.1.42). Catalysed by isocitrate dehydrogenase: AciX8_1286. Alternatively: Isocitrate + NADP+ <=> 2-Oxoglutarate + CO2 + NADPH + H+ (R00267, EC 1.1.1.42). Catalysed by isocitrate dehydrogenase: AciX8_1286. Alternatively: Isocitrate + NAD+ <=> 2-Oxoglutarate + CO2 + NADH + H+ (R00709, EC 1.1.1.41). Catalysed by isocitrate dehydrogenase (NAD+): AciX8_3687.

Proline biosynthesis, glutamate => proline (module M00015, complete in this genome)
Step 1: L-Glutamate => L-Glutamyl 5-phosphate. ATP + L-Glutamate <=> ADP + L-Glutamyl 5-phosphate (R00239, EC 2.7.2.11). Catalysed by glutamate 5-kinase: AciX8_4460.
Step 2: L-Glutamyl 5-phosphate => L-Glutamate 5-semialdehyde. L-Glutamate 5-semialdehyde + Orthophosphate + NADP+ <=> L-Glutamyl 5-phosphate + NADPH + H+ (R03313, EC 1.2.1.41). Catalysed by glutamate-5-semialdehyde dehydrogenase: AciX8_4459.
Step 3: L-Glutamate 5-semialdehyde => (S)-1-Pyrroline-5-carboxylate. L-Glutamate 5-semialdehyde <=> (S)-1-Pyrroline-5-carboxylate + H2O (R03314). Non-enzymatic.
Step 4: (S)-1-Pyrroline-5-carboxylate => L-Proline. L-Proline + NADP+ <=> (S)-1-Pyrroline-5-carboxylate + NADPH + H+ (R01251, EC 1.5.1.2). Catalysed by pyrroline-5-carboxylate reductase: AciX8_2681, AciX8_3376.

Arginine biosynthesis, ornithine => arginine (module M00844, complete in this genome)
Step 1: Carbamoyl phosphate + L-Ornithine => L-Citrulline. Carbamoyl phosphate + L-Ornithine <=> Orthophosphate + L-Citrulline (R01398, EC 2.1.3.3). Catalysed by ornithine carbamoyltransferase: AciX8_2092.
Step 2: L-Citrulline + L-Aspartate => N-(L-Arginino)succinate. ATP + L-Citrulline + L-Aspartate <=> AMP + Diphosphate + N-(L-Arginino)succinate (R01954, EC 6.3.4.5). Catalysed by argininosuccinate synthase: AciX8_2090.
Step 3: N-(L-Arginino)succinate => L-Arginine + Fumarate. N-(L-Arginino)succinate <=> Fumarate + L-Arginine (R01086, EC 4.3.2.1). Catalysed by argininosuccinate lyase: AciX8_2089.

Cysteine biosynthesis, serine => cysteine (module M00021, complete in this genome)
Step 1: L-Serine => O-Acetyl-L-serine. L-Serine + Acetyl-CoA <=> O-Acetyl-L-serine + CoA (R00586, EC 2.3.1.30). Catalysed by serine O-acetyltransferase: AciX8_3554.
Step 2: O-Acetyl-L-serine + Hydrogen sulfide => L-Cysteine. O-Acetyl-L-serine + Hydrogen sulfide <=> L-Cysteine + Acetate (R00897, EC 2.5.1.47). Catalysed by cysteine synthase: AciX8_0130, AciX8_1407, AciX8_3412.

Lysine biosynthesis, succinyl-DAP pathway, aspartate => lysine (module M00016, partly present)
Step 1: L-Aspartate => 4-Phospho-L-aspartate. Reaction R00480 (AciX8_3691), as in step 1 of module M00018.
Step 2: 4-Phospho-L-aspartate => L-Aspartate 4-semialdehyde. Reaction R02291 (AciX8_3690), as in step 2 of module M00018.
Step 3: L-Aspartate 4-semialdehyde => (2S,4S)-4-Hydroxy-2,3,4,5-tetrahydrodipicolinate. L-Aspartate 4-semialdehyde + Pyruvate <=> (2S,4S)-4-Hydroxy-2,3,4,5-tetrahydrodipicolinate + H2O (R10147, EC 4.3.3.7). Catalysed by 4-hydroxy-tetrahydrodipicolinate synthase: AciX8_3698.
Step 4: (2S,4S)-4-Hydroxy-2,3,4,5-tetrahydrodipicolinate => 2,3,4,5-Tetrahydrodipicolinate. 2,3,4,5-Tetrahydrodipicolinate + NAD+ + H2O <=> (2S,4S)-4-Hydroxy-2,3,4,5-tetrahydrodipicolinate + NADH + H+ (R04198, EC 1.17.1.8). Catalysed by 4-hydroxy-tetrahydrodipicolinate reductase: AciX8_3692. Alternatively: 2,3,4,5-Tetrahydrodipicolinate + NADP+ + H2O <=> (2S,4S)-4-Hydroxy-2,3,4,5-tetrahydrodipicolinate + NADPH + H+ (R04199, EC 1.17.1.8). Catalysed by 4-hydroxy-tetrahydrodipicolinate reductase: AciX8_3692.
Step 5: 2,3,4,5-Tetrahydrodipicolinate => N-Succinyl-2-L-amino-6-oxoheptanedioate. Succinyl-CoA + 2,3,4,5-Tetrahydrodipicolinate + H2O <=> CoA + N-Succinyl-2-L-amino-6-oxoheptanedioate (R04365, EC 2.3.1.117). Catalysed by 2,3,4,5-tetrahydropyridine-2,6-dicarboxylate N-succinyltransferase: AciX8_3702.
Step 6: N-Succinyl-2-L-amino-6-oxoheptanedioate => N-Succinyl-LL-2,6-diaminoheptanedioate. N-Succinyl-LL-2,6-diaminoheptanedioate + 2-Oxoglutarate <=> N-Succinyl-2-L-amino-6-oxoheptanedioate + L-Glutamate (R04475, EC 2.6.1.17). Catalysed by acetylornithine/N-succinyldiaminopimelate aminotransferase: AciX8_2093.
Step 7: N-Succinyl-LL-2,6-diaminoheptanedioate => LL-2,6-Diaminoheptanedioate. Reaction R02734. No gene is listed for this step.
Step 8: LL-2,6-Diaminoheptanedioate <=> meso-2,6-Diaminoheptanedioate (R02735, EC 5.1.1.7). Catalysed by diaminopimelate epimerase: AciX8_2141.
Step 9: meso-2,6-Diaminoheptanedioate => L-Lysine. meso-2,6-Diaminoheptanedioate <=> L-Lysine + CO2 (R00451, EC 4.1.1.20). Catalysed by diaminopimelate decarboxylase: AciX8_3187.

Methionine biosynthesis, aspartate => homoserine => methionine (module M00017, partly present)
Step 1: L-Aspartate => 4-Phospho-L-aspartate. Reaction R00480 (AciX8_3691), as in step 1 of module M00018.
Step 2: 4-Phospho-L-aspartate => L-Aspartate 4-semialdehyde. Reaction R02291 (AciX8_3690), as in step 2 of module M00018.
Step 3: L-Aspartate 4-semialdehyde => L-Homoserine. Reaction R01773 (AciX8_0725), as in step 3 of module M00018. Alternatively: Reaction R01775 (AciX8_0725), as in step 3 of module M00018.
Step 4: L-Homoserine => O-Succinyl-L-homoserine. Succinyl-CoA + L-Homoserine <=> CoA + O-Succinyl-L-homoserine (R01777, EC 2.3.1.46). Catalysed by homoserine O-acetyltransferase/O-succinyltransferase: AciX8_3150, AciX8_3519.
Step 5: O-Succinyl-L-homoserine => L-Cystathionine. Reaction R03260. No gene is listed for this step.
Step 6: From the product of step 3: L-Homoserine => O-Phospho-L-homoserine. Reaction R01771 (AciX8_2674), as in step 4 of module M00018.
Step 7: O-Phospho-L-homoserine => L-Cystathionine. Reaction R13363. No gene is listed for this step.
Step 8: L-Cystathionine => L-Homocysteine. Reaction R01286. No gene is listed for this step.
Step 9: L-Homocysteine => L-Methionine. 5-Methyltetrahydrofolate + L-Homocysteine <=> Tetrahydrofolate + L-Methionine (R00946, EC 2.1.1.13). Catalysed by 5-methyltetrahydrofolate--homocysteine methyltransferase: AciX8_3232, AciX8_3233; methionine synthase / methylenetetrahydrofolate reductase (NADH): AciX8_3395.

Tryptophan biosynthesis, chorismate => tryptophan (module M00023, partly present)
Step 1: Chorismate => Anthranilate. Chorismate + Ammonia <=> Anthranilate + Pyruvate + H2O (R00985, EC 4.1.3.27). Catalysed by anthranilate synthase component I: AciX8_0808. Alternatively: Chorismate + L-Glutamine <=> Anthranilate + Pyruvate + L-Glutamate (R00986, EC 4.1.3.27). Catalysed by anthranilate synthase component I: AciX8_0808.
Step 2: Anthranilate => N-(5-Phospho-D-ribosyl)anthranilate. N-(5-Phospho-D-ribosyl)anthranilate + Diphosphate <=> Anthranilate + 5-Phospho-alpha-D-ribose 1-diphosphate (R01073, EC 2.4.2.18). Catalysed by anthranilate phosphoribosyltransferase: AciX8_0620.
Step 3: N-(5-Phospho-D-ribosyl)anthranilate <=> 1-(2-Carboxyphenylamino)-1-deoxy-D-ribulose 5-phosphate (R03509, EC 5.3.1.24). Catalysed by phosphoribosylanthranilate isomerase: AciX8_4466.
Step 4: 1-(2-Carboxyphenylamino)-1-deoxy-D-ribulose 5-phosphate => Indoleglycerol phosphate. 1-(2-Carboxyphenylamino)-1-deoxy-D-ribulose 5-phosphate <=> Indoleglycerol phosphate + CO2 + H2O (R03508, EC 4.1.1.48). Catalysed by indole-3-glycerol phosphate synthase: AciX8_4468.
Step 5: Indoleglycerol phosphate => L-Tryptophan. L-Serine + Indoleglycerol phosphate <=> L-Tryptophan + D-Glyceraldehyde 3-phosphate + H2O (R02722, EC 4.2.1.20). Catalysed by tryptophan synthase alpha chain: AciX8_4463; tryptophan synthase beta chain: AciX8_4464.

Histidine biosynthesis, PRPP => histidine (module M00026, partly present)
Step 1: 5-Phospho-alpha-D-ribose 1-diphosphate => 1-(5-Phospho-D-ribosyl)-ATP. 1-(5-Phospho-D-ribosyl)-ATP + Diphosphate <=> ATP + 5-Phospho-alpha-D-ribose 1-diphosphate (R01071, EC 2.4.2.17). Catalysed by ATP phosphoribosyltransferase: AciX8_1012.
Step 2: 1-(5-Phospho-D-ribosyl)-ATP => Phosphoribosyl-AMP. Reaction R04035. No gene is listed for this step.
Step 3: Phosphoribosyl-AMP => 5-(5-Phospho-D-ribosylaminoformimino)-1-(5-phosphoribosyl)-imidazole-4-carboxamide. Phosphoribosyl-AMP + H2O <=> 5-(5-Phospho-D-ribosylaminoformimino)-1-(5-phosphoribosyl)-imidazole-4-carboxamide (R04037, EC 3.5.4.19). Catalysed by phosphoribosyl-AMP cyclohydrolase: AciX8_1013.
Step 4: 5-(5-Phospho-D-ribosylaminoformimino)-1-(5-phosphoribosyl)-imidazole-4-carboxamide <=> N-(5'-Phospho-D-1'-ribulosylformimino)-5-amino-1-(5''-phospho-D-ribosyl)-4-imidazolecarboxamide (R04640, EC 5.3.1.16). Catalysed by phosphoribosylformimino-5-aminoimidazole carboxamide ribotide isomerase: AciX8_1003.
Step 5: N-(5'-Phospho-D-1'-ribulosylformimino)-5-amino-1-(5''-phospho-D-ribosyl)-4-imidazolecarboxamide => D-erythro-1-(Imidazol-4-yl)glycerol 3-phosphate. N-(5'-Phospho-D-1'-ribulosylformimino)-5-amino-1-(5''-phospho-D-ribosyl)-4-imidazolecarboxamide + L-Glutamine <=> D-erythro-1-(Imidazol-4-yl)glycerol 3-phosphate + 1-(5'-Phosphoribosyl)-5-amino-4-imidazolecarboxamide + L-Glutamate (R04558, EC 4.3.2.10). Catalysed by imidazole glycerol-phosphate synthase subunit HisF: AciX8_1004; imidazole glycerol-phosphate synthase subunit HisH: AciX8_1006.
Step 6: D-erythro-1-(Imidazol-4-yl)glycerol 3-phosphate => 3-(Imidazol-4-yl)-2-oxopropyl phosphate. D-erythro-1-(Imidazol-4-yl)glycerol 3-phosphate <=> 3-(Imidazol-4-yl)-2-oxopropyl phosphate + H2O (R03457, EC 4.2.1.19). Catalysed by imidazoleglycerol-phosphate dehydratase: AciX8_1007.
Step 7: 3-(Imidazol-4-yl)-2-oxopropyl phosphate => L-Histidinol phosphate. L-Histidinol phosphate + 2-Oxoglutarate <=> 3-(Imidazol-4-yl)-2-oxopropyl phosphate + L-Glutamate (R03243, EC 2.6.1.9). Catalysed by histidinol-phosphate aminotransferase: AciX8_1009.
Step 8: L-Histidinol phosphate => L-Histidinol. Reaction R03013. No gene is listed for this step.
Step 9: L-Histidinol => L-Histidinal. L-Histidinol + NAD+ <=> L-Histidinal + NADH + H+ (R03012, EC 1.1.1.23). Catalysed by histidinol dehydrogenase: AciX8_1010.
Step 10: L-Histidinal => L-Histidine. L-Histidinal + H2O + NAD+ <=> L-Histidine + NADH + H+ (R01163, EC 1.1.1.23). Catalysed by histidinol dehydrogenase: AciX8_1010.

Phenylalanine biosynthesis, chorismate => phenylpyruvate => phenylalanine (module M00024, partly present)
Step 1: Chorismate <=> Prephenate (R01715, EC 5.4.99.5). Catalysed by chorismate mutase: AciX8_0107, AciX8_3757, AciX8_4462.
Step 2: Prephenate => Phenylpyruvate. Prephenate <=> Phenylpyruvate + H2O + CO2 (R01373, EC 4.2.1.51). Catalysed by prephenate dehydratase: AciX8_0655.
Step 3: Phenylpyruvate => L-Phenylalanine. L-Phenylalanine + 2-Oxoglutarate <=> Phenylpyruvate + L-Glutamate (R00694, EC 2.6.1.1, 2.6.1.9). Catalysed by aspartate aminotransferase: AciX8_2103; histidinol-phosphate aminotransferase: AciX8_1009.

Tyrosine biosynthesis, chorismate => HPP => tyrosine (module M00025, partly present)
Step 1: Chorismate => Prephenate. Reaction R01715 (AciX8_0107, AciX8_3757, AciX8_4462), as in step 1 of module M00024.
Step 2: Prephenate => 3-(4-Hydroxyphenyl)pyruvate. Prephenate + NAD+ <=> 3-(4-Hydroxyphenyl)pyruvate + CO2 + NADH + H+ (R01728, EC 1.3.1.12). Catalysed by prephenate dehydrogenase: AciX8_4458.
Step 3: 3-(4-Hydroxyphenyl)pyruvate => L-Tyrosine. L-Tyrosine + 2-Oxoglutarate <=> 3-(4-Hydroxyphenyl)pyruvate + L-Glutamate (R00734, EC 2.6.1.1, 2.6.1.9). Catalysed by aspartate aminotransferase: AciX8_2103; histidinol-phosphate aminotransferase: AciX8_1009.

Isoleucine biosynthesis, pyruvate => 2-oxobutanoate (module M00535, partly present)
Step 1: Pyruvate => (R)-2-Methylmalate. Reaction R07399. No gene is listed for this step.
Step 2: (R)-2-Methylmalate => 2-Methylmaleate. (R)-2-Methylmalate <=> 2-Methylmaleate + H2O (R03896, EC 4.2.1.35). Catalysed by 3-isopropylmalate/(R)-2-methylmalate dehydratase large subunit: AciX8_1235; 3-isopropylmalate/(R)-2-methylmalate dehydratase small subunit: AciX8_1234.
Step 3: 2-Methylmaleate => D-erythro-3-Methylmalate. 2-Methylmaleate + H2O <=> D-erythro-3-Methylmalate (R03898, EC 4.2.1.35). Catalysed by 3-isopropylmalate/(R)-2-methylmalate dehydratase large subunit: AciX8_1235; 3-isopropylmalate/(R)-2-methylmalate dehydratase small subunit: AciX8_1234.
Step 4: D-erythro-3-Methylmalate => 2-Oxobutanoate. 2-Oxobutanoate + CO2 + NADH + H+ <=> D-erythro-3-Methylmalate + NAD+ (R00994, EC 1.1.1.85). Catalysed by 3-isopropylmalate dehydrogenase: AciX8_1237.

Cysteine biosynthesis, methionine => cysteine (module M00609, partly present)
Step 1: L-Methionine => S-Adenosyl-L-methionine. Orthophosphate + Diphosphate + S-Adenosyl-L-methionine <=> ATP + L-Methionine + H2O (R00177, EC 2.5.1.6). Catalysed by S-adenosylmethionine synthetase: AciX8_4578.
Step 2: S-Adenosyl-L-methionine => S-Adenosyl-L-homocysteine. Reaction R10404. No gene is listed for this step.
Step 3: S-Adenosyl-L-homocysteine => S-Ribosyl-L-homocysteine. S-Adenosyl-L-homocysteine + H2O <=> S-Ribosyl-L-homocysteine + Adenine (R00194, EC 3.2.2.9). Catalysed by adenosylhomocysteine nucleosidase: AciX8_1350.
Step 4: S-Ribosyl-L-homocysteine => L-Homocysteine. Reaction R01291. No gene is listed for this step.
Step 5: L-Homocysteine => L-Cystathionine. Reaction R10305. No gene is listed for this step.
Step 6: L-Cystathionine => L-Cysteine. L-Cystathionine + H2O <=> L-Cysteine + Ammonia + 2-Oxobutanoate (R01001, EC 4.4.1.1). Catalysed by cystathionine gamma-lyase / homocysteine desulfhydrase: AciX8_2098.

Formaldehyde assimilation, ribulose monophosphate pathway (module M00345, partly present)
Step 1: D-Ribulose 5-phosphate + Formaldehyde <=> D-arabino-Hex-3-ulose 6-phosphate. Reaction R05338. No gene is listed for this step.
Step 2: D-arabino-Hex-3-ulose 6-phosphate <=> D-Fructose 6-phosphate. Reaction R05339. No gene is listed for this step.
Step 3: D-Fructose 6-phosphate <=> D-Fructose 1,6-bisphosphate. ATP + D-Fructose 6-phosphate <=> ADP + D-Fructose 1,6-bisphosphate (R00756, EC 2.7.1.11). Catalysed by ATP-dependent phosphofructokinase / diphosphate-dependent phosphofructokinase: AciX8_0936.
Step 4: D-Fructose 1,6-bisphosphate <=> D-Glyceraldehyde 3-phosphate. D-Fructose 1,6-bisphosphate <=> Glycerone phosphate + D-Glyceraldehyde 3-phosphate (R01068, EC 4.1.2.13). Catalysed by fructose-bisphosphate aldolase, class II: AciX8_1140.

Further reactions
  N-Acetyl-L-citrulline => L-Citrulline. N-Acetyl-L-citrulline + H2O <=> Acetate + L-Citrulline (R09107, EC 3.5.1.16). Catalysed by acetylornithine deacetylase: AciX8_1974, AciX8_2427.
  L-Threonine => 2-Oxobutanoate. L-Threonine <=> 2-Oxobutanoate + Ammonia (R00996, EC 4.3.1.19). Catalysed by threonine dehydratase: AciX8_0075.
  3-Phospho-D-glycerate <=> 3-Phosphonooxypyruvate. 3-Phospho-D-glycerate + NAD+ <=> 3-Phosphonooxypyruvate + NADH + H+ (R01513, EC 1.1.1.95). Catalysed by D-3-phosphoglycerate dehydrogenase / 2-oxoglutarate reductase: AciX8_0432.
  L-Arogenate => L-Phenylalanine. L-Arogenate <=> L-Phenylalanine + H2O + CO2 (R00691, EC 4.2.1.51). Catalysed by prephenate dehydratase: AciX8_0655.
  D-Ribose 5-phosphate => 5-Phospho-alpha-D-ribose 1-diphosphate. ATP + D-Ribose 5-phosphate <=> AMP + 5-Phospho-alpha-D-ribose 1-diphosphate (R01049, EC 2.7.6.1). Catalysed by ribose-phosphate pyrophosphokinase: AciX8_4691.
  3-Methyl-2-oxobutanoic acid => alpha-Isopropylmalate. alpha-Isopropylmalate + CoA <=> Acetyl-CoA + 3-Methyl-2-oxobutanoic acid + H2O (R01213, EC 2.3.3.13). Catalysed by 2-isopropylmalate synthase: AciX8_1238.
  alpha-Isopropylmalate => (2R,3S)-3-Isopropylmalate. (2R,3S)-3-Isopropylmalate <=> alpha-Isopropylmalate (R10170, EC 4.2.1.33). Catalysed by 3-isopropylmalate/(R)-2-methylmalate dehydratase large subunit: AciX8_1235; 3-isopropylmalate/(R)-2-methylmalate dehydratase small subunit: AciX8_1234.
  (2R,3S)-3-Isopropylmalate => 4-Methyl-2-oxopentanoate. (2R,3S)-3-Isopropylmalate + NAD+ <=> 4-Methyl-2-oxopentanoate + CO2 + NADH + H+ (R10052, EC 1.1.1.85). Catalysed by 3-isopropylmalate dehydrogenase: AciX8_1237.
  L-Aspartate <=> Oxaloacetate. L-Aspartate + 2-Oxoglutarate <=> Oxaloacetate + L-Glutamate (R00355, EC 2.6.1.1). Catalysed by aspartate aminotransferase: AciX8_2103.
  L-Aspartate => L-Asparagine. ATP + L-Aspartate + L-Glutamine + H2O <=> AMP + Diphosphate + L-Asparagine + L-Glutamate (R00578, EC 6.3.5.4). Catalysed by asparagine synthase (glutamine-hydrolysing): AciX8_1497.
  L-Glutamate => L-Glutamine. ATP + L-Glutamate + Ammonia <=> ADP + Orthophosphate + L-Glutamine (R00253, EC 6.3.1.2). Catalysed by glutamine synthetase: AciX8_1285.
  L-Threonine <=> Glycine. L-Threonine <=> Glycine + Acetaldehyde (R00751, EC 4.1.2.48). Catalysed by threonine aldolase: AciX8_1632, AciX8_2340.
  Glycine <=> L-Serine. 5,10-Methylenetetrahydrofolate + Glycine + H2O <=> Tetrahydrofolate + L-Serine (R00945, EC 2.1.2.1). Catalysed by glycine hydroxymethyltransferase: AciX8_4431.
  L-Serine => Pyruvate. L-Serine <=> Pyruvate + Ammonia (R00220, EC 4.3.1.17, 4.3.1.19). Catalysed by L-serine dehydratase: AciX8_1191; threonine dehydratase: AciX8_0075.
  2-Oxoglutarate <=> L-Glutamate. L-Alanine + 2-Oxoglutarate <=> Pyruvate + L-Glutamate (R00258, EC 2.6.1.2). Catalysed by alanine-synthesizing transaminase: AciX8_2389.
  (S)-1-Pyrroline-5-carboxylate => L-Proline. L-Proline + NAD+ <=> (S)-1-Pyrroline-5-carboxylate + NADH + H+ (R01248, EC 1.5.1.2). Catalysed by pyrroline-5-carboxylate reductase: AciX8_2681, AciX8_3376.
  O-Phospho-L-serine => L-Cysteine. O-Phospho-L-serine + Hydrogen sulfide <=> L-Cysteine + Orthophosphate (R07274, EC 2.5.1.47). Catalysed by cysteine synthase: AciX8_0130, AciX8_1407, AciX8_3412.
  L-Phenylalanine => L-Tyrosine. Tetrahydrobiopterin + L-Phenylalanine + Oxygen <=> Dihydrobiopterin + L-Tyrosine + H2O (R01795, EC 1.14.16.1). Catalysed by phenylalanine-4-hydroxylase: AciX8_2764.
  O-Acetyl-L-serine => S-Sulfo-L-cysteine. O-Acetyl-L-serine + Thiosulfate <=> S-Sulfo-L-cysteine + Acetate (R03132, EC 2.5.1.144). Catalysed by S-sulfo-L-cysteine synthase (O-acetyl-L-serine-dependent): AciX8_0729.
  L-Histidinol => L-Histidine. L-Histidinol + 2 NAD+ + H2O <=> L-Histidine + 2 NADH + 2 H+ (R01158, EC 1.1.1.23). Catalysed by histidinol dehydrogenase: AciX8_1010.
  L-Leucine <=> 4-Methyl-2-oxopentanoate. L-Leucine + 2-Oxoglutarate <=> 4-Methyl-2-oxopentanoate + L-Glutamate (R01090, EC 2.6.1.42). Catalysed by branched-chain amino acid aminotransferase: AciX8_0599.

Modules complete in this genome
  Valine/isoleucine biosynthesis, pyruvate => valine / 2-oxobutanoate => isoleucine (M00019)
  Cysteine biosynthesis, serine => cysteine (M00021)
  Shikimate pathway, phosphoenolpyruvate + erythrose-4P => chorismate (M00022)
  Ornithine biosynthesis, glutamate => ornithine (M00028)
  Citrate cycle, first carbon oxidation, oxaloacetate => 2-oxoglutarate (M00010)
  Glycolysis, core module involving three-carbon compounds (M00002)
  PRPP biosynthesis, ribose-5P => PRPP (M00005)
  Pentose phosphate pathway, non-oxidative phase, fructose-6P => ribose-5P (M00007)
  Proline biosynthesis, glutamate => proline (M00015)
  Threonine biosynthesis, aspartate => homoserine => threonine (M00018)
  Isoleucine biosynthesis, threonine => 2-oxobutanoate => isoleucine (M00570)
  Leucine biosynthesis, 2-oxoisovalerate => 2-oxoisocaproate (M00432)
  Arginine biosynthesis, ornithine => arginine (M00844)
